One subsystem of AGORA2 Lactobacillus oris F0423, a genome-scale metabolic model of Lactobacillus oris F0423, version 2.01: 10 reactions and 10 genes.
Reactions are grouped by the subsystem they have in other AGORA2 strains.

reaction | equation | compartment | EC | gene rule | PMID
2 dehydropantoate formaldehyde lyase 3 methyl 2 oxobutanoate forming | 2-Dehydropantoate <-> 3-methyl-2-oxobutanoate + formaldehyde | cytoplasm | - | g.28499.CDS.411 | -
acyl-carrier protein synthase | apoprotein + CoA -> acyl carrier protein + H+ + adenosine 3,5-bismonophosphate(4-) | cytoplasm | 2.7.8.7 | g.28499.CDS.845 | -
2-dehydropantoate 2-reductase | 2-Dehydropantoate + H+ + NADPH -> NADP+ + (R)-Pantoate | cytoplasm | 1.1.1.169 | 944562.4.1255.peg or 944562.4.926.peg | -
Pantothenate Kinase | ATP + (R)-Pantothenate -> D-4-Phosphopantothenate + ADP + H+ | cytoplasm | 2.7.1.33 | 944562.4.480_7.peg | -
Phosphopantothenate-Cysteine Ligase | D-4-Phosphopantothenate + ATP + L-cysteine -> N-((R)-4-Phosphopantothenoyl)-L-cysteine + AMP + H+ + Diphosphate | cytoplasm | 6.3.2.-, 6.3.2.5 | 944562.4.peg.1404 | -
Phosphopantothenoylcysteine Decarboxylase | N-((R)-4-Phosphopantothenoyl)-L-cysteine + H+ -> CO2 + Pantetheine 4-phosphate | cytoplasm | 4.1.1.36 | 944562.4.1404.peg | -
Phosphopantetheine Adenylyltransferase (Ec 2.7.7.3) | ATP + H+ + Pantetheine 4-phosphate -> Dephospho-CoA + Diphosphate | cytoplasm | - | 944562.4.1224_16.peg or 944562.4.564_15.peg | -
Dephospho Coenzyme A Kinase | ATP + Dephospho-CoA -> ADP + CoA + H+ | cytoplasm | 2.7.1.24 | 944562.4.824_12.peg | -
ATP:Pantothenate 4-Phosphotransferase | ATP + pantetheine <-> ADP + H+ + Pantetheine 4-phosphate | cytoplasm | 2.7.1.33 | 944562.4.480_7.peg | -
(R)-4-Phosphopantothenate:L-Cysteine Ligase Ec:6.3.2.5 | D-4-Phosphopantothenate + CTP + L-cysteine -> N-((R)-4-Phosphopantothenoyl)-L-cysteine + CMP + H+ + Diphosphate | cytoplasm | 6.3.2.5 | 944562.4.1404.peg | -

Subsystem: CoA synthesis